One subsystem of GCA_030296915.1 (dienerlab/2026_strain_course), a genome-scale metabolic model of an organism or community that the file does not name: 58 reactions and 3 genes.

1. Dodecanoyl-[acyl-carrier protein]:malonyl-CoA C-acyltransferase(decarboxylating, oxoacyl- and enoyl-reducing), EC 1.3.1.9
   H+ + NADH + (2E)-Dodecenoyl-[acp] => NAD + Dodecanoyl-ACP  (cytosol)
   Genes: AP028031_1_1612 or AP028031_1_379
   KEGG R04724; MetaNetX MNXR109080

2. (3R)-3-Hydroxybutanoyl-[acyl-carrier-protein] hydro-lyase, EC 4.2.1.59
   (R)-3-Hydroxybutanoyl-[acyl-carrier protein] => H2O + But-2-enoyl-[acyl-carrier protein]  (cytosol)
   KEGG R04428; MetaNetX MNXR94886

3. Butyryl-[acyl-carrier protein]:malonyl-CoA C-acyltransferase(decarboxylating, oxoacyl- and enoyl-reducing), EC 1.3.1.9
   H+ + NADH + But-2-enoyl-[acyl-carrier protein] => NAD + Butyryl-ACP  (cytosol)
   Genes: AP028031_1_1612 or AP028031_1_379
   KEGG R04429; MetaNetX MNXR108883

4. 3-hydroxyacyl-[acyl-carrier-protein] dehydratase (n-C4:0), EC 4.2.1.59
   (R)-3-Hydroxyacyl-[acyl-carrier protein] <=> H2O + But-2-enoyl-[acyl-carrier protein]  (cytosol)

5. (3R)-3-Hydroxybutanoyl-[acyl-carrier-protein] hydro-lyase, EC 2.3.1.85, 2.3.1.86
   D-3-Hydroxyhexanoyl-[acp] <=> H2O + (2E)-Hexenoyl-[acp]  (cytosol)
   Genes: AP028031_1_2394 or AP028031_1_379
   KEGG R04954; MetaNetX MNXR94887

6. Hexanoyl-[acyl-carrier protein]:malonyl-CoA C-acyltransferase(decarboxylating, oxoacyl- and enoyl-reducing), EC 1.3.1.9
   H+ + NADH + (2E)-Hexenoyl-[acp] => NAD + Hexanoyl-ACP  (cytosol)
   Genes: AP028031_1_1612 or AP028031_1_379
   KEGG R04955; MetaNetX MNXR109246

7. (3R)-3-Hydroxypalmitoyl-[acyl-carrier-protein] hydro-lyase, EC 2.3.1.85, 2.3.1.86
   R-3-hydroxypalmitoyl-acyl-carrierprotein- <=> H2O + (2E)-Hexadecenoyl-[acp]  (cytosol)
   Genes: AP028031_1_2394 or AP028031_1_379
   KEGG R04544; MetaNetX MNXR94881

8. Hexadecanoyl-[acyl-carrier protein]:malonyl-CoA C-acyltransferase(decarboxylating, oxoacyl- and enoyl-reducing), EC 1.3.1.9
   H+ + NADH + (2E)-Hexadecenoyl-[acp] => NAD + hexadecanoyl-acp  (cytosol)
   Genes: AP028031_1_1612 or AP028031_1_379
   KEGG R04969; MetaNetX MNXR109258

9. trans hexadecenoyl-[acp] reductase, EC 1.3.1.9
   H+ + NADH + (2E)-Hexadecenoyl-[acp] => NAD + Palmitoyl-ACP  (cytosol)
   Genes: AP028031_1_1612

10. (3R)-3-Hydroxybutanoyl-[acyl-carrier-protein] hydro-lyase, EC 2.3.1.85, 2.3.1.86
   (R)-3-Hydroxyoctanoyl-[acyl-carrier protein] => H2O + (2E)-Octenoyl-[acp]  (cytosol)
   Genes: AP028031_1_2394 or AP028031_1_379
   KEGG R04537; MetaNetX MNXR94888

11. Octanoyl-[acyl-carrier protein]:malonyl-CoA C-acyltransferase(decarboxylating, oxoacyl- and enoyl-reducing), EC 1.3.1.9
   H+ + NADH + (2E)-Octenoyl-[acp] => NAD + Octanoyl-ACP  (cytosol)
   Genes: AP028031_1_1612 or AP028031_1_379
   KEGG R04958; MetaNetX MNXR109249

12. (3R)-3-Hydroxypalmitoyl-[acyl-carrier-protein] hydro-lyase, EC 2.3.1.85, 2.3.1.86
   HMA <=> H2O + (2E)-Tetradecenoyl-[acp]  (cytosol)
   Genes: AP028031_1_2394 or AP028031_1_379
   KEGG R04568; MetaNetX MNXR94879

13. Tetradecanoyl-[acyl-carrier protein]:malonyl-CoA C-acyltransferase(decarboxylating, oxoacyl- and enoyl-reducing), EC 1.3.1.9
   H+ + NADH + (2E)-Tetradecenoyl-[acp] => NAD + Myristoyl-ACP  (cytosol)
   Genes: AP028031_1_1612 or AP028031_1_379
   KEGG R04966; MetaNetX MNXR109255

14. (3R)-3-Hydroxypalmitoyl-[acyl-carrier-protein]:NADP+ oxidoreductase, EC 1.1.1.100
   NADP + R-3-hydroxypalmitoyl-acyl-carrierprotein- <=> H+ + NADPH + 3-oxohexadecanoyl-acp  (cytosol)
   Genes: AP028031_1_2394 or AP028031_1_379
   KEGG R04543; MetaNetX MNXR94946

15. (3R)-3-Hydroxyhexanoyl-[acyl-carrier-protein]:NADP+ oxidoreductase, EC 1.1.1.100
   NADP + D-3-Hydroxyhexanoyl-[acp] <=> H+ + NADPH + 3-Oxohexanoyl-[acp]  (cytosol)
   Genes: AP028031_1_2394 or AP028031_1_379
   KEGG R04953; MetaNetX MNXR94952

16. (3R)-3-Hydroxydecanoyl-[acyl-carrier-protein]:NADP+ oxidoreductase, EC 1.1.1.100
   H+ + NADPH + 3-oxodecanoyl-acp => NADP + (R)-3-Hydroxydecanoyl-[acyl-carrier protein]  (cytosol)
   Genes: AP028031_1_2394 or AP028031_1_379
   KEGG R04534; MetaNetX MNXR94941

17. (3R)-3-Hydroxybutanoyl-[acyl-carrier-protein] hydro-lyase, EC 2.3.1.85, 2.3.1.86
   (R)-3-Hydroxydecanoyl-[acyl-carrier protein] <=> H2O + (2E)-Decenoyl-[acp]  (cytosol)
   Genes: AP028031_1_2394 or AP028031_1_379
   KEGG R04535; MetaNetX MNXR94876

18. Decanoyl-[acyl-carrier protein]:malonyl-CoA C-acyltransferase(decarboxylating, oxoacyl- and enoyl-reducing), EC 1.3.1.9
   H+ + NADH + (2E)-Decenoyl-[acp] => NAD + Decanoyl-ACP  (cytosol)
   Genes: AP028031_1_1612 or AP028031_1_379
   KEGG R04961; MetaNetX MNXR109252

19. (3R)-3-Hydroxybutanoyl-[acyl-carrier protein]:NADP+ oxidoreductase, EC 1.1.1.100
   NADP + (R)-3-Hydroxybutanoyl-[acyl-carrier protein] <=> H+ + NADPH + Acetoacetyl-ACP  (cytosol)
   Genes: AP028031_1_2394 or AP028031_1_379
   KEGG R04533; MetaNetX MNXR94951

20. (3R)-3-Hydroxydodecanoyl-[acyl-carrier-protein]:NADP+ oxidoreductase, EC 1.1.1.100
   NADP + D-3-Hydroxydodecanoyl-[acp] <=> H+ + NADPH + 3-oxododecanoyl-acp  (cytosol)
   Genes: AP028031_1_2394 or AP028031_1_379
   KEGG R04964; MetaNetX MNXR94942

21. (3R)-3-Hydroxyoctanoyl-[acyl-carrier-protein]:NADP+ oxidoreductase, EC 1.1.1.100
   NADP + (R)-3-Hydroxyoctanoyl-[acyl-carrier protein] <=> H+ + NADPH + 3-oxooctanoyl-acp  (cytosol)
   Genes: AP028031_1_2394 or AP028031_1_379
   KEGG R04536; MetaNetX MNXR94953

22. (3R)-3-Hydroxytetradecanoyl-[acyl-carrier-protein]:NADP+ oxidoreductase, EC 1.1.1.100
   NADP + HMA <=> H+ + NADPH + 3-oxotetradecanoyl-acp  (cytosol)
   Genes: AP028031_1_2394 or AP028031_1_379
   KEGG R04566; MetaNetX MNXR94944

23. 4-methyl-3-oxo-hexanoyl-ACP:NADP+ oxidoreductase, EC 1.1.1.100
   H+ + NADPH + 4-methyl-3-oxo-hexanoyl-ACP <=> NADP + 4-methyl-3-hydroxy-hexanoyl-ACP  (cytosol)
   Genes: AP028031_1_2394

24. 6-methyl-3-oxo-octanoyl-ACP:NADP+ oxidoreductase, EC 1.1.1.100
   H+ + NADPH + 6-methyl-3-oxo-octanoyl-ACP <=> NADP + 6-methyl-3-hydroxy-octanoyl-ACP  (cytosol)
   Genes: AP028031_1_2394

25. 8-methyl-3-oxo-decanoyl-ACP:NADP+ oxidoreductase, EC 1.1.1.100
   H+ + NADPH + 8-methyl-3-oxo-decanoyl-ACP <=> NADP + 8-methyl-3-hydroxy-decanoyl-ACP  (cytosol)
   Genes: AP028031_1_2394

26. 10-methyl-3-oxo-dodecanoyl-ACP:NADP+ oxidoreductase, EC 1.1.1.100
   H+ + NADPH + 10-methyl-3-oxo-dodecanoyl-ACP <=> NADP + 10-methyl-3-hydroxy-dodecanoyl-ACP  (cytosol)
   Genes: AP028031_1_2394

27. 12-methyl-3-oxo-tetra-decanoyl-ACP:NADP+ oxidoreductase, EC 1.1.1.100
   H+ + NADPH + 12-methyl-3-oxo-tetra-decanoyl-ACP <=> NADP + 12-methyl-3-hydroxy-tetra-decanoyl-ACP  (cytosol)
   Genes: AP028031_1_2394

28. 14-methyl-3-oxo-hexa-decanoyl-ACP:NADP+ oxidoreductase, EC 1.1.1.100
   H+ + NADPH + 14-methyl-3-oxo-hexa-decanoyl-ACP <=> NADP + 14-methyl-3-hydroxy-hexa-decanoyl-ACP  (cytosol)
   Genes: AP028031_1_2394

29. 5-methyl-3-oxo-hexanoyl-ACP:NADP+ oxidoreductase, EC 1.1.1.100
   H+ + NADPH + 5-methyl-3-oxo-hexanoyl-ACP <=> NADP + 5-methyl-3-hydroxy-hexanoyl-ACP  (cytosol)
   Genes: AP028031_1_2394

30. 7-methyl-3-oxo-octanoyl-ACP:NADP+ oxidoreductase, EC 1.1.1.100
   H+ + NADPH + 7-methyl-3-oxo-octanoyl-ACP <=> NADP + 7-methyl-3-hydroxy-octanoyl-ACP  (cytosol)
   Genes: AP028031_1_2394

31. 9-methyl-3-oxo-decanoyl-ACP:NADP+ oxidoreductase, EC 1.1.1.100
   H+ + NADPH + 9-methyl-3-oxo-decanoyl-ACP <=> NADP + 9-methyl-3-hydroxy-decanoyl-ACP  (cytosol)
   Genes: AP028031_1_2394

32. 11-methyl-3-oxo-dodecanoyl-ACP:NADP+ oxidoreductase, EC 1.1.1.100
   H+ + NADPH + 11-methyl-3-oxo-dodecanoyl-ACP <=> NADP + 11-methyl-3-hydroxy-dodecanoyl-ACP  (cytosol)
   Genes: AP028031_1_2394

33. 13-methyl-3-oxo-tetra-decanoyl-ACP:NADP+ oxidoreductase, EC 1.1.1.100
   H+ + NADPH + 13-methyl-3-oxo-tetra-decanoyl-ACP <=> NADP + 13-methyl-3-hydroxy-tetra-decanoyl-ACP  (cytosol)
   Genes: AP028031_1_2394

34. 15-methyl-3-oxo-hexa-decanoyl-ACP:NADP+ oxidoreductase, EC 1.1.1.100
   H+ + NADPH + 15-methyl-3-oxo-hexa-decanoyl-ACP <=> NADP + 15-methyl-3-hydroxy-hexa-decanoyl-ACP  (cytosol)
   Genes: AP028031_1_2394

35. 4-methyl-3-oxo-pentanoyl-ACP:NADP+ oxidoreductase, EC 1.1.1.100
   H+ + NADPH + 4-methyl-3-oxo-pentanoyl-ACP <=> NADP + 4-methyl-3-hydroxy-pentanoyl-ACP  (cytosol)
   Genes: AP028031_1_2394

36. 6-methyl-3-oxo-heptanoyl-ACP:NADP+ oxidoreductase, EC 1.1.1.100
   H+ + NADPH + 6-methyl-3-oxo-heptanoyl-ACP <=> NADP + 6-methyl-3-hydroxy-heptanoyl-ACP  (cytosol)
   Genes: AP028031_1_2394

37. 8-methyl-3-oxo-nonanoyl-ACP:NADP+ oxidoreductase, EC 1.1.1.100
   H+ + NADPH + 8-methyl-3-oxo-nonanoyl-ACP <=> NADP + 8-methyl-3-hydroxy-nonanoyl-ACP  (cytosol)
   Genes: AP028031_1_2394

38. 10-methyl-3-oxo-undecanoyl-ACP:NADP+ oxidoreductase, EC 1.1.1.100
   H+ + NADPH + 10-methyl-3-oxo-undecanoyl-ACP <=> NADP + 10-methyl-3-hydroxy-undecanoyl-ACP  (cytosol)
   Genes: AP028031_1_2394

39. 12-methyl-3-oxo-tridecanoyl-ACP:NADP+ oxidoreductase, EC 1.1.1.100
   H+ + NADPH + 12-methyl-3-oxo-tridecanoyl-ACP <=> NADP + 12-methyl-3-hydroxy-tridecanoyl-ACP  (cytosol)
   Genes: AP028031_1_2394

40. 14-methyl-3-oxo-pentadecanoyl-ACP:NADP+ oxidoreductase, EC 1.1.1.100
   H+ + NADPH + 14-methyl-3-oxo-pentadecanoyl-ACP <=> NADP + 14-methyl-3-hydroxy-pentadecanoyl-ACP  (cytosol)
   Genes: AP028031_1_2394

41. 3-Hydroxyoctodecanoyl-ACP:NADP+ oxidoreductase, EC 1.1.1.100
   H+ + NADPH + 3-Oxooctodecanoyl-ACP <=> NADP + 3-Hydroxyoctodecanoyl-ACP  (cytosol)
   Genes: AP028031_1_2394

42. acyl-[acyl-carrier-protein]:NAD+ oxidoreductase, EC 1.3.1.9
   H+ + NADH + trans-2,3-Dehydroacyl-[acyl-carrier protein] => NAD + Acyl-[acyl-carrier protein]  (cytosol)
   Genes: AP028031_1_1612
   KEGG R01403; MetaNetX MNXR106970

43. (3R)-3-Hydroxypalmitoyl-[acyl-carrier protein] hydro-lyase, EC 4.2.1.59
   R-3-hydroxypalmitoyl-acyl-carrierprotein- <=> H2O + 2-Hexadecenoyl-[acyl-carrier protein]  (cytosol)

44. rxn07579, EC 1.3.1.9
   H+ + NADH + (2E)-Octadecenoyl-[acp] => NAD + Stearoyl-[acyl-carrier protein]  (cytosol)
   Genes: AP028031_1_1612
   KEGG R07765; MetaNetX MNXR111353

45. 3-oxoacyl-[acyl-carrier-protein] reductase (n-C12:1), EC 1.1.1.100
   H+ + NADPH + 3-oxo-cis-dodec-5-enoyl-[acyl-carrier protein] <=> NADP + (R)-3-hydroxy-cis-dodec-5-enoyl-[acyl-carrier protein]  (cytosol)
   Genes: AP028031_1_2394

46. 3-hydroxyacyl-[acyl-carrier-protein] dehydratase (n-C12:1), EC 4.2.1.59
   (R)-3-hydroxy-cis-dodec-5-enoyl-[acyl-carrier protein] => H2O + trans-3-cis-5-dodecenoyl-[acyl-carrier protein]  (cytosol)

47. enoyl-[acyl-carrier-protein] reductase (NADH) (n-C12:1), EC 1.3.1.9
   H+ + NADH + trans-3-cis-5-dodecenoyl-[acyl-carrier protein] <=> NAD + cis-dodec-5-enoyl-[acyl-carrier protein]  (cytosol)
   Genes: AP028031_1_1612

48. 3-oxoacyl-[acyl-carrier-protein] reductase (n-C14:1), EC 1.1.1.100
   H+ + NADPH + 3-oxo-cis-myristol-7-eoyl-[acyl-carrier protein] <=> NADP + (R)-3-hydroxy-cis-myristol-7-eoyl-[acyl-carrier protein]  (cytosol)
   Genes: AP028031_1_2394

49. 3-hydroxyacyl-[acyl-carrier-protein] dehydratase (n-C14:1), EC 4.2.1.59
   (R)-3-hydroxy-cis-myristol-7-eoyl-[acyl-carrier protein] => H2O + trans-3-cis-7-myristoleoyl-[acyl-carrier protein]  (cytosol)

50. enoyl-[acyl-carrier-protein] reductase (NADH) (n-C14:1), EC 1.3.1.9
   H+ + NADH + trans-3-cis-7-myristoleoyl-[acyl-carrier protein] <=> NAD + Tetradecenoyl-ACP  (cytosol)
   Genes: AP028031_1_1612

51. 3-oxoacyl-[acyl-carrier-protein] reductase (n-C16:1), EC 1.1.1.100
   H+ + NADPH + 3-oxo-cis-palm-9-eoyl-[acyl-carrier protein] <=> NADP + (R)-3-hydroxy-cis-palm-9-eoyl-[acyl-carrier protein]  (cytosol)
   Genes: AP028031_1_2394

52. 3-hydroxyacyl-[acyl-carrier-protein] dehydratase (n-C16:1), EC 4.2.1.59
   (R)-3-hydroxy-cis-palm-9-eoyl-[acyl-carrier protein] => H2O + trans-3-cis-9-palmitoleoyl-[acyl-carrier protein]  (cytosol)

53. enoyl-[acyl-carrier-protein] reductase (NADH) (n-C16:1), EC 1.3.1.9
   H+ + NADH + trans-3-cis-9-palmitoleoyl-[acyl-carrier protein] <=> NAD + Hexadecenoyl-ACP  (cytosol)
   Genes: AP028031_1_1612

54. 3-oxoacyl-[acyl-carrier-protein] reductase (n-C18:0), EC 1.1.1.100
   H+ + NADPH + 3-Oxooctadecanoyl-[acyl-carrier protein] <=> NADP + R-3-Hydroxyoctadecanoyl-acyl-carrierprotein-  (cytosol)
   Genes: AP028031_1_2394

55. 3-hydroxyacyl-[acyl-carrier-protein] dehydratase (n-C18:0), EC 4.2.1.59
   R-3-Hydroxyoctadecanoyl-acyl-carrierprotein- => H2O + trans-octadec-2-enoyl-[acyl-carrier protein]  (cytosol)
   KEGG R07764; MetaNetX MNXR94883

56. 3-oxoacyl-[acyl-carrier-protein] reductase (n-C18:1), EC 1.1.1.100
   H+ + NADPH + 3-oxo-cis-vacc-11-enoyl-[acyl-carrier protein] <=> NADP + (R)-3-hydroxy-cis-vacc-11-enoyl-[acyl-carrier protein]  (cytosol)
   Genes: AP028031_1_2394

57. 3-hydroxyacyl-[acyl-carrier-protein] dehydratase (n-C18:1), EC 4.2.1.59
   (R)-3-hydroxy-cis-vacc-11-enoyl-[acyl-carrier protein] => H2O + trans-3-cis-11-vacceoyl-[acyl-carrier protein]  (cytosol)

58. enoyl-[acyl-carrier-protein] reductase (NADH) (n-C18:1), EC 1.3.1.9
   H+ + NADH + trans-3-cis-11-vacceoyl-[acyl-carrier protein] <=> NAD + Octadecenoyl-ACP  (cytosol)
   Genes: AP028031_1_1612

Subsystem: 8-amino-7-oxononanoate biosynthesis IV